Pathway: Fatty acid degradation - Helicobacter pylori Shi169
KEGG pathway hhq00071
Organism: Helicobacter pylori Shi169 (Prokaryotes > Bacteria > Campylobacterota > Helicobacter)
The steps and any description are KEGG's general ones. This genome's genes are matched to them by orthology.
Only part of this genome's gene assignments is listed here.
Class: Metabolism > Lipid metabolism

Reactions:
- 3-Oxohexanoyl-CoA <=> Butanoyl-CoA + Acetyl-CoA. Acetyl-CoA + Butanoyl-CoA <=> CoA + 3-Oxohexanoyl-CoA (R01177, EC 2.3.1.9). Catalysed by acetyl-CoA C-acetyltransferase: HPSH169_03550.
- Acetoacetyl-CoA <=> Acetyl-CoA. 2 Acetyl-CoA <=> CoA + Acetoacetyl-CoA (R00238, EC 2.3.1.9). Catalysed by acetyl-CoA C-acetyltransferase: HPSH169_03550.
